Corynebacterium glutamicum ATCC 13032 (ModelSEED/ProjectNotebooks): Pantothenate and CoA biosynthesis
Organism: Corynebacterium glutamicum ATCC 13032
11 reactions and 9 genes.
The model file names no subsystems; reactions are grouped by the subsystem or pathway that their identifiers have in BiGG, VMH, KEGG or MetaCyc, so a group may be only a fragment of its pathway.

1. CoA:apo-[acyl-carrier-protein] pantetheinephosphotransferase (rxn06023), EC 2.7.8.-, 2.7.8.7
   apo-ACP + CoA ⇌ ACP + Adenosine 3-5-bisphosphate  (cytosol)
   Genes: peg_2651

2. ATP:pantothenate 4'-phosphotransferase (rxn12510), EC 2.7.1.33
   PAN + ATP ⇌ 4-phosphopantothenate + ADP  (cytosol)
   Genes: peg_877

3. (R)-4'-Phosphopantothenate:L-cysteine ligase (rxn12512), EC 6.3.2.5, 6.3.2.51
   L-Cysteine + ATP + 4-phosphopantothenate → PPi + (R)-4'-Phosphopantothenoyl-L-cysteine + AMP  (cytosol)
   Genes: peg_2087

4. N-[(R)-4'-Phosphopantothenoyl]-L-cysteine carboxy-lyase (rxn02341), EC 4.1.1.36
   (R)-4'-Phosphopantothenoyl-L-cysteine + H+ → Phosphopantetheine + CO2  (cytosol)
   Genes: peg_2087

5. ATP:pantetheine-4'-phosphate adenylyltransferase (rxn02175), EC 2.7.7.3
   Phosphopantetheine + ATP ⇌ PPi + Dephospho-CoA  (cytosol)
   Genes: peg_1274

6. ATP:dephospho-CoA 3'-phosphotransferase (rxn00100), EC 2.7.1.24
   ATP + Dephospho-CoA → ADP + CoA  (cytosol)
   Genes: peg_1305

7. phosphopantothenate-cysteine ligase (rxn09177), EC 6.3.2.5
   L-Cysteine + CTP + 4-phosphopantothenate → PPi + CMP + (R)-4'-Phosphopantothenoyl-L-cysteine  (cytosol)
   Genes: peg_2087

8. 2,3-Dihydroxy-3-methylbutanoate:NADP+ oxidoreductase (isomerizing) (rxn02186), EC 1.1.1.86
   NADPH + ALCTT + H+ ⇌ NADP + 2,3-Dihydroxy-isovalerate  (cytosol)
   Genes: peg_1224

9. 2,3-Dihydroxy-3-methylbutanoate hydro-lyase (rxn00898), EC 4.2.1.9
   2,3-Dihydroxy-isovalerate → 3-Methyl-2-oxobutanoate + H2O  (cytosol)
   Genes: peg_1219

10. 5,10-Methylenetetrahydrofolate:3-methyl-2-oxobutanoate (rxn00912), EC 2.1.2.11
   5-10-Methylenetetrahydrofolate + 3-Methyl-2-oxobutanoate + H2O ⇌ Tetrahydrofolate + 2-Dehydropantoate  (cytosol)
   Genes: peg_152

11. (R)-Pantoate:NADP+ 2-oxidoreductase (rxn01790), EC 1.1.1.169
   NADP + Pantoate ⇌ NADPH + 2-Dehydropantoate + H+  (cytosol)
   Genes: peg_1224 or peg_1045

Genes: peg_2651, peg_152, peg_877, peg_2087, peg_1305, peg_1274, peg_1224, peg_1219, peg_1045